Xenobiotic tolerance in an organism or community that the file does not name
Subsystem of SRR9274896.asm1 (Gibbons-Lab/2021_microbiome_course_data), a genome-scale metabolic model of an organism or community that the file does not name. It holds 11 reactions and 3 genes.
The model file names no subsystems; reactions are grouped by the subsystem or pathway that their identifiers have in BiGG, VMH, KEGG or MetaCyc, so a group may be only a fragment of its pathway.

reaction | equation | compartment | EC | gene rule | PMID
TNT nitroreductase 4 Hydroxylamino 2 6 dinitrotoluene | H+ + 2 NADPH + 2 4 6 Trinitrotoluene => 4 Hydroxylamino 2 6 dinitrotoluene + H2O + 2 NADP+ | cytosol | - | k141_1170_3 | -
2 4 6 dinitrotoluene meisenheimer dihydrideTNT derived hydroxylamines condensation | 4 Hydroxylamino 2 6 dinitrotoluene + 2 4 6 trinitrotoluene Meisenheimer dihydride complex => N N bis 3 5 dinitrotolyl amine + H2O + Nitrite | cytosol | - | none (spontaneous) | -
N N bis 3 5 dinitrotolyl  amine extrusion pump | N N bis 3 5 dinitrotolyl amine [cytosol] + H+ [periplasm] => N N bis 3 5 dinitrotolyl amine [extracellular space] + H+ [cytosol] | several | - | k141_1147_178 and k141_1634_5 | -
TNT nitroreductase 4 Hydroxylamino 2 6 dinitrotoluene | H+ + 2 NADH + 2 4 6 Trinitrotoluene => 4 Hydroxylamino 2 6 dinitrotoluene + H2O + 2 NAD+ | cytosol | - | k141_1170_3 | -
TNT nitroreductase 2 Hydroxylamino 4 6 dinitrotoluene | H+ + 2 NADPH + 2 4 6 Trinitrotoluene => 2 Hydroxylamino 4 6 dinitrotoluene + H2O + 2 NADP+ | cytosol | - | k141_1170_3 | -
2 4 6 dinitrotoluene meisenheimer dihydrideTNT derived hydroxylamines condensation | 2 Hydroxylamino 4 6 dinitrotoluene + 2 4 6 trinitrotoluene Meisenheimer dihydride complex => N 2 methyl 3 5 dinitrophenyl 4 methyl 3 5 dinitroaniline + H2O + Nitrite | cytosol | - | none (spontaneous) | -
N  2 methyl 3 5 dinitrophenyl  4 methyl 3 5 dinitroaniline extrusion pump | N 2 methyl 3 5 dinitrophenyl 4 methyl 3 5 dinitroaniline [cytosol] + H+ [periplasm] => N 2 methyl 3 5 dinitrophenyl 4 methyl 3 5 dinitroaniline [extracellular space] + H+ [cytosol] | several | - | k141_1147_178 and k141_1634_5 | -
TNT nitroreductase 2 Hydroxylamino 4 6 dinitrotoluene | H+ + 2 NADH + 2 4 6 Trinitrotoluene => 2 Hydroxylamino 4 6 dinitrotoluene + H2O + 2 NAD+ | cytosol | - | k141_1170_3 | -
TNT nitroreductase Meisenheimer monohydride complex forming | H+ + NADPH + 2 2 4 6 Trinitrotoluene => NADP+ + 2 2 4 6 Trinitrotoluene Meisenheimer monohydride complex | cytosol | - | - | -
TNT nitroreductase Meisenheimer dihydride complex forming | H+ + NADPH + 2 2 4 6 Trinitrotoluene Meisenheimer monohydride complex => NADP+ + 2 2 4 6 trinitrotoluene Meisenheimer dihydride complex | cytosol | - | - | -
2 4 6 trinitrotoluene extrusion pump | H+ [periplasm] + 2 4 6 Trinitrotoluene [cytosol] => H+ [cytosol] + 2 4 6 Trinitrotoluene [extracellular space] | several | - | k141_1147_178 and k141_1634_5 | -